ccme_p (ZOROLOLO/Chroococcidiopsis_GEM): long-chain fatty acid activation
Organism: an organism or community that the file does not name
33 reactions and 3 genes.

1. Butanoate:CoA ligase (AMP-forming), EC 6.2.1.2, 6.2.1.3
   ATP + CoA + Butyrate -> PPi + H+ + AMP + Butyryl-CoA  (cytosol)
   Genes: NZ_CP083761_1_2260 or NZ_CP083761_1_5400 or NZ_CP083762_1_683

2. Palmitate:CoA ligase (AMP-forming), EC 6.2.1.2, 6.2.1.3
   ATP + CoA + Palmitate -> PPi + H+ + AMP + Palmitoyl-CoA  (cytosol)
   Genes: NZ_CP083761_1_2260 or NZ_CP083761_1_5400 or NZ_CP083762_1_683

3. FACOAL140(ISO), EC 6.2.1.2, 6.2.1.3
   ATP + CoA + fa1 -> PPi + AMP + fa1coa  (cytosol)
   Genes: NZ_CP083761_1_2260 or NZ_CP083761_1_5400 or NZ_CP083762_1_683

4. FACOAL150(anteiso), EC 6.2.1.2, 6.2.1.3
   ATP + CoA + fa4 -> PPi + AMP + fa4coa  (cytosol)
   Genes: NZ_CP083761_1_2260 or NZ_CP083761_1_5400 or NZ_CP083762_1_683

5. FACOAL150(ISO), EC 6.2.1.2, 6.2.1.3
   ATP + CoA + fa3 -> PPi + AMP + fa3coa  (cytosol)
   Genes: NZ_CP083761_1_2260 or NZ_CP083761_1_5400 or NZ_CP083762_1_683

6. FACOAL160(ISO), EC 6.2.1.2, 6.2.1.3
   ATP + CoA + fa6 -> PPi + AMP + fa6coa  (cytosol)
   Genes: NZ_CP083761_1_2260 or NZ_CP083761_1_5400 or NZ_CP083762_1_683

7. FACOAL170(anteiso), EC 6.2.1.2, 6.2.1.3
   ATP + CoA + fa12 -> PPi + AMP + fa12coa  (cytosol)
   Genes: NZ_CP083761_1_2260 or NZ_CP083761_1_5400 or NZ_CP083762_1_683

8. FACOAL170(ISO), EC 6.2.1.2, 6.2.1.3
   ATP + CoA + fa11 -> PPi + AMP + fa11coa  (cytosol)
   Genes: NZ_CP083761_1_2260 or NZ_CP083761_1_5400 or NZ_CP083762_1_683

9. acyl-coenzyme A ligase, EC 6.2.1.2, 6.2.1.3
   ATP + CoA + Myristic acid -> PPi + H+ + AMP + Myristoyl-CoA  (cytosol)
   Genes: NZ_CP083761_1_2260 or NZ_CP083761_1_5400 or NZ_CP083762_1_683

10. fatty-acid-CoA ligase (decanoate transport via vectoral Co-A coupling), EC 6.2.1.2, 6.2.1.3
   ATP [cytosol] + CoA [cytosol] + H+ [extracellular space] + Decanoate [extracellular space] -> PPi [cytosol] + 2 H+ [cytosol] + AMP [cytosol] + Decanoyl-CoA [cytosol]
   Genes: NZ_CP083761_1_2260 or NZ_CP083761_1_5400 or NZ_CP083762_1_683

11. fatty-acid-CoA ligase (dodecanoate transport via vectoral Co-A coupling), EC 6.2.1.2, 6.2.1.3
   ATP [cytosol] + CoA [cytosol] + H+ [extracellular space] + ddca [extracellular space] -> PPi [cytosol] + 2 H+ [cytosol] + AMP [cytosol] + Lauroyl-CoA [cytosol]
   Genes: NZ_CP083761_1_2260 or NZ_CP083761_1_5400 or NZ_CP083762_1_683

12. fatty-acid-CoA ligase (tetradecanoate transport via vectoral Co-A coupling), EC 6.2.1.2, 6.2.1.3
   ATP [cytosol] + CoA [cytosol] + H+ [extracellular space] + Myristic acid [extracellular space] -> PPi [cytosol] + 2 H+ [cytosol] + AMP [cytosol] + Myristoyl-CoA [cytosol]
   Genes: NZ_CP083761_1_2260 or NZ_CP083761_1_5400 or NZ_CP083762_1_683

13. fatty-acid-CoA ligase (tetradecenoate transport via vectoral Co-A coupling), EC 6.2.1.2, 6.2.1.3
   ATP [cytosol] + CoA [cytosol] + H+ [extracellular space] + tetradecenoate [extracellular space] -> PPi [cytosol] + H+ [cytosol] + AMP [cytosol] + Tetradecenoyl-CoA [cytosol]
   Genes: NZ_CP083761_1_2260 or NZ_CP083761_1_5400 or NZ_CP083762_1_683

14. fatty-acid-CoA ligase (hexadecanoate transport via vectoral Co-A coupling), EC 6.2.1.2, 6.2.1.3
   ATP [cytosol] + CoA [cytosol] + H+ [extracellular space] + Palmitate [extracellular space] -> PPi [cytosol] + 2 H+ [cytosol] + AMP [cytosol] + Palmitoyl-CoA [cytosol]
   Genes: NZ_CP083761_1_2260 or NZ_CP083761_1_5400 or NZ_CP083762_1_683

15. fatty-acid-CoA ligase (hexadecenoate transport via vectoral Co-A coupling), EC 6.2.1.2, 6.2.1.3
   ATP [cytosol] + CoA [cytosol] + H+ [extracellular space] + hexadecenoate [extracellular space] -> PPi [cytosol] + H+ [cytosol] + AMP [cytosol] + Hexadecenoyl-CoA [cytosol]
   Genes: NZ_CP083761_1_2260 or NZ_CP083761_1_5400 or NZ_CP083762_1_683

16. fatty-acid-CoA ligase (octadecanoate transport via vectoral Co-A coupling), EC 6.2.1.2, 6.2.1.3
   ATP [cytosol] + CoA [cytosol] + H+ [extracellular space] + ocdca [extracellular space] -> PPi [cytosol] + 2 H+ [cytosol] + AMP [cytosol] + strcoa [cytosol]
   Genes: NZ_CP083761_1_2260 or NZ_CP083761_1_5400 or NZ_CP083762_1_683

17. fatty-acid-CoA ligase (octadecenoate transport via vectoral Co-A coupling), EC 6.2.1.2, 6.2.1.3
   ATP [cytosol] + CoA [cytosol] + H+ [extracellular space] + octadecenoate [extracellular space] -> PPi [cytosol] + H+ [cytosol] + AMP [cytosol] + Octadecenoyl-CoA [cytosol]
   Genes: NZ_CP083761_1_2260 or NZ_CP083761_1_5400 or NZ_CP083762_1_683

18. fatty-acid-CoA ligase (hexanoate transport via vectoral Co-A coupling), EC 6.2.1.2, 6.2.1.3
   ATP [cytosol] + CoA [cytosol] + H+ [extracellular space] + Hexanoate [extracellular space] -> PPi [cytosol] + 2 H+ [cytosol] + AMP [cytosol] + Hexanoyl-CoA [cytosol]
   Genes: NZ_CP083761_1_2260 or NZ_CP083761_1_5400 or NZ_CP083762_1_683

19. fatty-acid-CoA ligase (octanoate transport via vectoral Co-A coupling), EC 6.2.1.2, 6.2.1.3
   ATP [cytosol] + CoA [cytosol] + H+ [extracellular space] + octanoate [extracellular space] -> PPi [cytosol] + 2 H+ [cytosol] + AMP [cytosol] + Octanoyl-CoA [cytosol]
   Genes: NZ_CP083761_1_2260 or NZ_CP083761_1_5400 or NZ_CP083762_1_683

20. octanoyl-CoA ligase, EC 6.2.1.2, 6.2.1.3
   ATP + CoA + octanoate -> PPi + H+ + AMP + Octanoyl-CoA  (cytosol)
   Genes: NZ_CP083761_1_2260 or NZ_CP083761_1_5400 or NZ_CP083762_1_683

21. fatty-acid--CoA ligase (octadecynoate), EC 6.2.1.2, 6.2.1.3
   ATP + CoA + octadecynoate -> PPi + AMP + Octadecynoyl-CoA  (cytosol)
   Genes: NZ_CP083761_1_2260 or NZ_CP083761_1_5400 or NZ_CP083762_1_683

22. acyl-coenzyme A ligase, EC 6.2.1.2, 6.2.1.3
   ATP + CoA + ocdca -> PPi + H+ + AMP + strcoa  (cytosol)
   Genes: NZ_CP083761_1_2260 or NZ_CP083761_1_5400 or NZ_CP083762_1_683

23. acyl-coenzyme A ligase, EC 6.2.1.2, 6.2.1.3
   ATP + CoA + ddca -> PPi + H+ + AMP + Lauroyl-CoA  (cytosol)
   Genes: NZ_CP083761_1_2260 or NZ_CP083761_1_5400 or NZ_CP083762_1_683

24. fatty-acid--CoA ligase (decanoate), peroxisomal, EC 6.2.1.2, 6.2.1.3
   ATP + CoA + Decanoate -> PPi + H+ + AMP + Decanoyl-CoA  (cytosol)
   Genes: NZ_CP083761_1_2260 or NZ_CP083761_1_5400 or NZ_CP083762_1_683

25. fatty-acid--CoA ligase (Iso-C16:1), EC 6.2.1.2, 6.2.1.3
   ATP + CoA + Fatty acid (Iso-C16:1) <-> PPi + H+ + AMP + Iso-C16:1 CoA  (cytosol)
   Genes: NZ_CP083761_1_2260 or NZ_CP083761_1_5400 or NZ_CP083762_1_683

26. fatty-acid--CoA ligase (anteiso-C17:1), EC 6.2.1.2, 6.2.1.3
   ATP + CoA + Fatty acid (Anteiso-C17:1) <-> PPi + H+ + AMP + Anteiso-C17:1 CoA  (cytosol)
   Genes: NZ_CP083761_1_2260 or NZ_CP083761_1_5400 or NZ_CP083762_1_683

27. fatty-acid--CoA ligase (Iso-C17:1), EC 6.2.1.2, 6.2.1.3
   ATP + CoA + Fatty acid (Iso-C17:1) <-> PPi + H+ + AMP + Iso-C17:1 CoA  (cytosol)
   Genes: NZ_CP083761_1_2260 or NZ_CP083761_1_5400 or NZ_CP083762_1_683

28. fatty-acid--CoA ligase (Iso-C14:0), EC 6.2.1.2, 6.2.1.3
   ATP + CoA + fa1 -> PPi + AMP + Iso-C14:0 CoA  (cytosol)
   Genes: NZ_CP083761_1_2260 or NZ_CP083761_1_5400 or NZ_CP083762_1_683

29. fatty-acid--CoA ligase (anteiso-C15:0), EC 6.2.1.2, 6.2.1.3
   ATP + CoA + fa4 -> PPi + AMP + Anteiso-C15:0 CoA  (cytosol)
   Genes: NZ_CP083761_1_2260 or NZ_CP083761_1_5400 or NZ_CP083762_1_683

30. fatty-acid--CoA ligase (Iso-C15:0), EC 6.2.1.2, 6.2.1.3
   ATP + CoA + fa3 -> PPi + AMP + Iso-C15:0 CoA  (cytosol)
   Genes: NZ_CP083761_1_2260 or NZ_CP083761_1_5400 or NZ_CP083762_1_683

31. fatty-acid--CoA ligase (Iso-C16:0), EC 6.2.1.2, 6.2.1.3
   ATP + CoA + fa6 -> PPi + AMP + Iso-C16:0 CoA  (cytosol)
   Genes: NZ_CP083761_1_2260 or NZ_CP083761_1_5400 or NZ_CP083762_1_683

32. fatty-acid--CoA ligase (Iso-C17:0), EC 6.2.1.2, 6.2.1.3
   ATP + CoA + fa11 -> PPi + AMP + Iso-C17:0 CoA  (cytosol)
   Genes: NZ_CP083761_1_2260 or NZ_CP083761_1_5400 or NZ_CP083762_1_683

33. acyl coa transferase (c18:1(c9)), EC 6.2.1.2, 6.2.1.3
   ATP + CoA + Oleate -> PPi + H+ + AMP + cis-octadec-9-enoyl-coa  (cytosol)
   Genes: NZ_CP083761_1_2260 or NZ_CP083761_1_5400 or NZ_CP083762_1_683

Genes: NZ_CP083761_1_2260, NZ_CP083761_1_5400, NZ_CP083762_1_683